One subsystem of Roseburia inulinivorans DSM 16841 (cgj-tang/MAMBO_MCMC_run), a genome-scale metabolic model of Roseburia inulinivorans DSM 16841: 5 reactions and 7 genes.
The model file names no subsystems; reactions are grouped by the subsystem or pathway that their identifiers have in BiGG, VMH, KEGG or MetaCyc, so a group may be only a fragment of its pathway.

1. cob(I)yrinic acid a,c-diamide adenosyltransferase, EC 2.5.1.17
   ATP + Cob(I)yrinate a,c diamide + H+ → Adenosyl cobyrinate diamide + triphosphate(5-)  (cytosol)
   Genes: 622312.4.peg.1650 [g178] or 622312.4.peg.1651 [g179]

2. precorrin-3B C17-methyltransferase, EC 2.1.1.131
   S-Adenosyl-L-methionine + Precorrin 3B → S-Adenosyl-L-homocysteine + 3 H+ + Precorrin 4  (cytosol)
   Genes: 0000000.0.peg.1654 [g169]

3. precorrin-4 C11-methyltransferase, EC 2.1.1.133
   S-Adenosyl-L-methionine + Precorrin 4 → S-Adenosyl-L-homocysteine + H+ + Precorrin 5  (cytosol)
   Genes: 0000000.0.peg.1656 [g170]

4. precorrin-6A reductase, EC 1.3.1.54
   H+ + NADPH + Precorrin 6A → NADP+ + Precorrin 6B  (cytosol)
   Genes: 0000000.0.peg.1653 [g173]

5. Hydrogenobyrinate  <=> Hydrogenobyrinate a,c diamide, EC 6.3.5.9, 6.3.5.11
   2 ATP + 2 L-glutamine + H2O + Hydrogenobyrinate → 2 ADP + 2 L-glutamate(1-) + H+ + Hydrogenobyrinate a,c diamide + Diphosphate  (cytosol)
   Genes: 0000000.0.peg.1650 [g180] and 0000000.0.peg.1651 [g181]

Genes: 622312.4.peg.1650, 622312.4.peg.1651, 0000000.0.peg.1656, 0000000.0.peg.1654, 0000000.0.peg.1653, 0000000.0.peg.1650, 0000000.0.peg.1651

Subsystem: Porphyrin and chlorophyll metabolism